Drug metabolism - other enzymes in Aeromonas schubertii
Subsystem of 652.6 (emmamglass/ProbioticsAndWomensHealth), a genome-scale metabolic model of Aeromonas schubertii. It holds 15 reactions and 16 genes.
The model file names no subsystems; reactions are grouped by the subsystem or pathway that their identifiers have in BiGG, VMH, KEGG or MetaCyc, so a group may be only a fragment of its pathway.
Gene identifiers with a prefix, such as asr:WL1483_4041, appear to be sequence matches in KEGG and can belong to other species.

reaction | equation | compartment | EC | gene rule | PMID
rxn11750_c: 5'-deoxy-5-fluorouridine:phosphate deoxy-alpha-D-ribosyltransferase | 5-FU + 5-Deoxyribose-1-phosphate → Doxifluridine + Phosphate | cytosol | 2.4.2.4 | asr:WL1483_4041 | -
rxn11749_c: 5'-deoxy-5-fluorocytidine aminohydrolase | 5'-Deoxy-5-fluorocytidine + H2O + H+ ⇌ Doxifluridine + NH3 | cytosol | 3.5.4.5 | salf:SMD44_00791 or asr:WL1483_3660 | -
rxn11758_c: 5-fluorodeoxyuridine:phosphate deoxy-alpha-D-ribosyltransferase | deoxyribose-1-phosphate + 5-FU → Floxuridine + Phosphate | cytosol | 2.4.2.4 | asr:WL1483_4041 | -
rxn11761_c: ATP:5-fluorodeoxyuridine 5'-phosphotransferase | ATP + Floxuridine ⇌ 5-Fluorodeoxyuridine monophosphate + ADP + H+ | cytosol | 2.7.1.21 | asr:WL1483_3144 | -
rxn11757_c: 5-fluorouridine:phosphate alpha-D-ribosyltransferase | Ribose 1-phosphate + 5-FU → 5-Fluorouridine + Phosphate | cytosol | 2.4.2.3 | asr:WL1483_3659 or asr:WL1483_214 | -
rxn11760_c: ATP:5-fluorouridine 5'-phosphotransferase | 5-Fluorouridine + ATP ⇌ 5-Fluorouridine monophosphate + ADP + H+ | cytosol | 2.7.1.48 | bfa:Bfae_21220 or asr:WL1483_2221 or psub:Pelsub_P2740 | -
rxn02629_c: S-Adenosyl-L-methionine:thiopurine S-methyltransferase | Thiopurine + S-Adenosyl-L-methionine → Thiopurine S-methylether + S-Adenosyl-homocysteine + H+ | cytosol | 2.1.1.67 | asr:WL1483_3062 | -
rxn11774_c: S-Adenosyl-L-Methionine:6-Thioguanosine Monophosphate S-Methyltransferase | S-Adenosyl-L-methionine + 6-Thioguanosine monophosphate ⇌ 6-Methylthioguanosine monophosphate + S-Adenosyl-homocysteine + H+ | cytosol | 2.1.1.67 | asr:WL1483_3062 | -
rxn11767_c: S-Adenosyl-L-Methionine:6-Thioinosine 5'-Monophosphate S-Methyltransferase | S-Adenosyl-L-methionine + 6-Thioinosine 5'-monophosphate ⇌ 6-Methylthioinosine-5'-monophosphate + S-Adenosyl-homocysteine + H+ | cytosol | 2.1.1.67 | asr:WL1483_3062 | -
rxn11766_c: 6-Methylthiopurine 5'-Monophosphate Ribonucleotide:Diphosphate Phospho-D-Ribosyltransferase | 6-Methylmercaptopurine + PRPP ⇌ 6-Methylthioinosine-5'-monophosphate + PPi + H+ | cytosol | 2.4.2.8 | asr:WL1483_3633 | -
rxn11755_c: 5,6-dihydro-5-fluorouracil amidohydrolase | 5-Fluorodihydrouracil + H2O ⇌ 2-Fluoro-3-ureidopropionic acid + H+ | cytosol | 3.5.2.2 | asr:WL1483_2393 | -
rxn11765_c: 6-Thioinosine 5'-Monophosphate:Diphosphate Phospho-D-Ribosyltransferase | Mercaptopurine + PRPP ⇌ 6-Thioinosine 5'-monophosphate + PPi + H+ | cytosol | 2.4.2.8 | asr:WL1483_3633 | -
rxn11768_c: 6-thioinosine 5'-monophosphate:NAD+ oxidoreductase | 6-Thioinosine 5'-monophosphate + H2O + NAD ⇌ 6-Thioxanthine 5'-monophosphate + NADH + H+ | cytosol | 1.1.1.205 | asr:WL1483_2534 or tpz:Tph_c08930 | -
rxn11772_c: 6-Thioxanthine 5'-Monophosphate:L-Glutamine Amido-Ligase (Amp-Forming) | L-Glutamine + 6-Thioxanthine 5'-monophosphate + H2O + ATP ⇌ 6-Thioguanosine monophosphate + PPi + AMP + L-Glutamate + 3 H+ | cytosol | 6.3.5.2 | rru:Rru_A0299 or asr:WL1483_3149 | -
rxn11773_c: 6-Thioguanosine Monophosphate:Diphosphate Phospho-D-Ribosyltransferase | Thioguanine + PRPP ⇌ PPi + H+ + 6-Thioguanosine monophosphate | cytosol | 2.4.2.8 | asr:WL1483_3633 | -